Fructose and mannose metabolism in Lacticaseibacillus casei LcA
Subsystem of Lactobacillus casei LcA strain Actimel (Tjmoutinho/Lactobacillus), a genome-scale metabolic model of Lacticaseibacillus casei LcA. It holds 8 reactions and 12 genes.
The model file names no subsystems; reactions are grouped by the subsystem or pathway that their identifiers have in BiGG, VMH, KEGG or MetaCyc, so a group may be only a fragment of its pathway.

1. rxn02313 (rxn02313_c), EC 1.1.1.-
   NADPH + H+ + L-Sorbose 1P <-> NADP + Sorbitol 6-phosphate  (cytosol)
   Genes: 1312920_._5_._peg_._434

2. D-sorbitol-6-phosphate:NAD 2-oxidoreductase (rxn03886_c), EC 1.1.1.140
   NAD + Sorbitol 6-phosphate <-> NADH + H+ + D-fructose-6-phosphate  (cytosol)
   Genes: 1312920_._5_._peg_._423 or 1312920_._5_._peg_._423

3. ATP:6-deoxy-L-galactose 1-phosphotransferase (rxn02262_c), EC 2.7.1.52
   ATP + L-Fucose <-> ADP + H+ + L-Fucose 1-phosphate  (cytosol)
   Genes: 1312920_._5_._peg_._1560

4. ATP:D-fructose 1-phosphotransferase (rxn00627_c), EC 2.7.1.3
   ATP + D-Fructose <-> ADP + H+ + D-fructose-1-phosphate  (cytosol)
   Genes: 1312920_._5_._peg_._2152

5. ATP:D-fructose-1-phosphate 6-phosphotransferase (rxn01492_c), EC 2.7.1.56
   ATP + D-fructose-1-phosphate <-> ADP + H+ + D-fructose-1,6-bisphosphate  (cytosol)
   Genes: ((1312920_._5_._peg_._2844 or 1312920_._5_._peg_._746) and 1312920_._5_._peg_._1560) or 1312920_._5_._peg_._734

6. D-Fructose 1-phosphate D-glyceraldehyde-3-phosphate-lyase (rxn01870_c), EC 4.1.2.13
   D-fructose-1-phosphate <-> Glycerone-phosphate + D-Glyceraldehyde  (cytosol)
   Genes: 1312920_._5_._peg_._230 or 1312920_._5_._peg_._512

7. L-Rhamnulose-1-phosphate lactaldehyde-lyase (rxn01621_c), EC 4.1.2.19
   L-Rhamnulose 1-phosphate <-> Glycerone-phosphate + L-Lactaldehyde  (cytosol)
   Genes: 1312920_._5_._peg_._173 or 1312920_._5_._peg_._2953

8. D-Mannose 6-phosphate 1,6-phosphomutase (rxn01329_c), EC 5.4.2.8
   D-mannose-6-phosphate <-> D-Mannose1-phosphate  (cytosol)
   Genes: 1312920_._5_._peg_._1039

Genes: 1312920_._5_._peg_._2844, 1312920_._5_._peg_._746, 1312920_._5_._peg_._1560, 1312920_._5_._peg_._734, 1312920_._5_._peg_._423, 1312920_._5_._peg_._434, 1312920_._5_._peg_._2152, 1312920_._5_._peg_._230, 1312920_._5_._peg_._512, 1312920_._5_._peg_._173, 1312920_._5_._peg_._2953, 1312920_._5_._peg_._1039